Psychrobacter_sp_S10_bc08_testmultiplegenomes (TheMEMOLab/SalmonMicrobialGenomeAtlas_SMGA): Histidine metabolism
Organism: an organism or community that the file does not name
14 reactions and 22 genes.
The model file names no subsystems; reactions are grouped by the subsystem or pathway that their identifiers have in BiGG, VMH, KEGG or MetaCyc, so a group may be only a fragment of its pathway.

1. 1 5 phospho D ribosyl ATP diphosphate phospho alpha D ribosyl transferase (R_rxn00789), EC 2.4.2.17
   ATP + 5-Phospho-alpha-D-ribose 1-diphosphate → H+ + Diphosphate + 1-(5-Phosphoribosyl)-ATP  (cytosol)
   Genes: Psychrobacter_sp._S10_bc08__testmultiplegenomes.RAST.CDS.18 or Psychrobacter_sp._S10_bc08__testmultiplegenomes.RAST.CDS.1124

2. Phosphoribosyl ATP pyrophosphohydrolase (R_rxn02834), EC 3.6.1.31
   H2O + 1-(5-Phosphoribosyl)-ATP → 2 H+ + Diphosphate + 1-(5-Phosphoribosyl)-AMP  (cytosol)
   Genes: Psychrobacter_sp._S10_bc08__testmultiplegenomes.RAST.CDS.999

3. 1 5 phospho D ribosyl AMP 1 6 hydrolase (R_rxn02835), EC 3.5.4.19
   H2O + 1-(5-Phosphoribosyl)-AMP ⇌ 1-(5-Phosphoribosyl)-5-[(5-phosphoribosylamino)methylideneamino]imidazole-4-carboxamide  (cytosol)
   Genes: Psychrobacter_sp._S10_bc08__testmultiplegenomes.RAST.CDS.999

4. N 5 Phospho D ribosylformimino 5 amino 1 5 phospho D ribosyl 4 imidazolecarboxamide ketol isomerase (R_rxn03175), EC 5.3.1.16
   H+ + 1-(5-Phosphoribosyl)-5-[(5-phosphoribosylamino)methylideneamino]imidazole-4-carboxamide ⇌ 5-[(5-phospho-1-deoxyribulos-1-ylamino)methylideneamino]-1-(5-phosphoribosyl)imidazole-4-carboxamide  (cytosol)
   Genes: Psychrobacter_sp._S10_bc08__testmultiplegenomes.RAST.CDS.872

5. R04558 (R_rxn03135), EC 2.4.2.-, 4.1.3.-, 4.3.2.10
   L-Glutamine + 5-[(5-phospho-1-deoxyribulos-1-ylamino)methylideneamino]-1-(5-phosphoribosyl)imidazole-4-carboxamide → 2 H+ + L-Glutamate + D-erythro-1-(Imidazol-4-yl)glycerol 3-phosphate + 5-Amino-1-(5-Phospho-D-ribosyl)imidazole-4-carboxamide  (cytosol)
   Genes: Psychrobacter_sp._S10_bc08__testmultiplegenomes.RAST.CDS.851 or Psychrobacter_sp._S10_bc08__testmultiplegenomes.RAST.CDS.917

6. D erythro 1 Imidazol 4 ylglycerol 3 phosphate hydro lyase (R_rxn02473), EC 4.2.1.19
   D-erythro-1-(Imidazol-4-yl)glycerol 3-phosphate → H2O + 3-(Imidazol-4-yl)-2-oxopropyl phosphate  (cytosol)
   Genes: Psychrobacter_sp._S10_bc08__testmultiplegenomes.RAST.CDS.850

7. 5 Amino 2 oxopentanoate 2 oxoglutarate aminotransferase (R_rxn02320), EC 2.6.1.9
   2-Oxoglutarate + L-Histidinol phosphate ⇌ L-Glutamate + 3-(Imidazol-4-yl)-2-oxopropyl phosphate  (cytosol)
   Genes: Psychrobacter_sp._S10_bc08__testmultiplegenomes.RAST.CDS.1127 and Psychrobacter_sp._S10_bc08__testmultiplegenomes.RAST.CDS.2454

8. N Formimino L glutamate formiminohydrolase (R_rxn01639), EC 3.5.3.8
   L-Glutamate + Formamide → H2O + N-Formimidoyl-L-glutamate  (cytosol)
   Genes: Psychrobacter_sp._S10_bc08__testmultiplegenomes.RAST.CDS.1434 or Psychrobacter_sp._S10_bc08__testmultiplegenomes.RAST.CDS.1433

9. 4 imidazolone 5 propanoate amidohydrolase (R_rxn01642), EC 3.5.2.7
   H2O + H+ + 4-Imidazolone-5-propanoate → N-Formimidoyl-L-glutamate  (cytosol)
   Genes: Psychrobacter_sp._S10_bc08__testmultiplegenomes.RAST.CDS.1432

10. 4 5 Dihydro 4 oxo 5 imidazolepropanoate hydro lyase (R_rxn02085), EC 4.2.1.49
   H+ + 4-Imidazolone-5-propanoate ⇌ H2O + Urocanate  (cytosol)
   Genes: Psychrobacter_sp._S10_bc08__testmultiplegenomes.RAST.CDS.1436

11. L Histidinol NAD plus oxidoreductase (R_rxn02159), EC 1.1.1.23
   Nicotinamide adenine dinucleotide + L-Histidinol ⇌ H+ + Nicotinamide adenine dinucleotide - reduced + histl_L  (cytosol)
   Genes: Psychrobacter_sp._S10_bc08__testmultiplegenomes.RAST.CDS.1126 or Psychrobacter_sp._S10_bc08__testmultiplegenomes.RAST.CDS.1125

12. L histidinal NAD plus oxidoreductase (R_rxn00863), EC 1.1.1.23
   H2O + Nicotinamide adenine dinucleotide + histl_L → 2 H+ + Nicotinamide adenine dinucleotide - reduced + L-Histidine  (cytosol)
   Genes: Psychrobacter_sp._S10_bc08__testmultiplegenomes.RAST.CDS.1126 or Psychrobacter_sp._S10_bc08__testmultiplegenomes.RAST.CDS.1125

13. L histidine ammonia lyase urocanate forming (R_rxn00867), EC 4.3.1.3
   L-Histidine → Ammonium + Urocanate  (cytosol)
   Genes: Psychrobacter_sp._S10_bc08__testmultiplegenomes.RAST.CDS.1435

14. Imidazole acetaldehyde NAD plus oxidoreductase (R_rxn02853), EC 1.2.1.3
   H2O + Nicotinamide adenine dinucleotide + Imidazole-4-acetaldehyde → 2 H+ + Nicotinamide adenine dinucleotide - reduced + Imidazole-4-acetate  (cytosol)
   Genes: Psychrobacter_sp._S10_bc08__testmultiplegenomes.RAST.CDS.2067 or Psychrobacter_sp._S10_bc08__testmultiplegenomes.RAST.CDS.2300 or Psychrobacter_sp._S10_bc08__testmultiplegenomes.RAST.CDS.2610 or Psychrobacter_sp._S10_bc08__testmultiplegenomes.RAST.CDS.1520 or Psychrobacter_sp._S10_bc08__testmultiplegenomes.RAST.CDS.1956 or Psychrobacter_sp._S10_bc08__testmultiplegenomes.RAST.CDS.1955

Genes: Psychrobacter_sp._S10_bc08__testmultiplegenomes.RAST.CDS.18, Psychrobacter_sp._S10_bc08__testmultiplegenomes.RAST.CDS.1124, Psychrobacter_sp._S10_bc08__testmultiplegenomes.RAST.CDS.1126, Psychrobacter_sp._S10_bc08__testmultiplegenomes.RAST.CDS.1125, Psychrobacter_sp._S10_bc08__testmultiplegenomes.RAST.CDS.1435, Psychrobacter_sp._S10_bc08__testmultiplegenomes.RAST.CDS.1434, Psychrobacter_sp._S10_bc08__testmultiplegenomes.RAST.CDS.1433, Psychrobacter_sp._S10_bc08__testmultiplegenomes.RAST.CDS.1432, Psychrobacter_sp._S10_bc08__testmultiplegenomes.RAST.CDS.1436, Psychrobacter_sp._S10_bc08__testmultiplegenomes.RAST.CDS.1127, Psychrobacter_sp._S10_bc08__testmultiplegenomes.RAST.CDS.2454, Psychrobacter_sp._S10_bc08__testmultiplegenomes.RAST.CDS.850, Psychrobacter_sp._S10_bc08__testmultiplegenomes.RAST.CDS.999, Psychrobacter_sp._S10_bc08__testmultiplegenomes.RAST.CDS.2067, Psychrobacter_sp._S10_bc08__testmultiplegenomes.RAST.CDS.2300, Psychrobacter_sp._S10_bc08__testmultiplegenomes.RAST.CDS.2610, Psychrobacter_sp._S10_bc08__testmultiplegenomes.RAST.CDS.1520, Psychrobacter_sp._S10_bc08__testmultiplegenomes.RAST.CDS.1956, Psychrobacter_sp._S10_bc08__testmultiplegenomes.RAST.CDS.1955, Psychrobacter_sp._S10_bc08__testmultiplegenomes.RAST.CDS.851, Psychrobacter_sp._S10_bc08__testmultiplegenomes.RAST.CDS.917, Psychrobacter_sp._S10_bc08__testmultiplegenomes.RAST.CDS.872